# Metabolic pathways - Bordetella parapertussis Bpp5 (part 3 of 8)
KEGG pathway bpar01100
Organism: Bordetella parapertussis Bpp5 (Prokaryotes > Bacteria > Betaproteobacteria > Bordetella)
Projected from a reference pathway through KEGG orthologs, so not all of it need apply to this organism.
Only part of this genome's gene assignments is listed here.

[Pyrimidine ribonucleotide biosynthesis, UMP => UDP/UTP,CDP/CTP (module M00052, complete in this genome)]
3) UTP <=> CTP. ATP + UTP + Ammonia <=> ADP + Orthophosphate + CTP (R00571, EC 6.3.4.2). Catalysed by CTP synthase: pyrG (BN117_3219). Alternatively: ATP + UTP + L-Glutamine + H2O <=> ADP + Orthophosphate + CTP + L-Glutamate (R00573, EC 6.3.4.2). Catalysed by CTP synthase: pyrG.
4) CTP <=> CDP. ATP + CDP <=> ADP + CTP (R00570, EC 2.7.4.6). Catalysed by nucleoside-diphosphate kinase: ndk.

[Ectoine biosynthesis, aspartate => ectoine (module M00033, complete in this genome)]
1) L-Aspartate <=> 4-Phospho-L-aspartate. Reaction R00480 (ask), as in step 1 of module M00016.
2) 4-Phospho-L-aspartate <=> L-Aspartate 4-semialdehyde. Reaction R02291 (asd), as in step 2 of module M00016.
3) L-Aspartate 4-semialdehyde <=> L-2,4-Diaminobutanoate. L-Glutamate + L-Aspartate 4-semialdehyde <=> 2-Oxoglutarate + L-2,4-Diaminobutanoate (R06977, EC 2.6.1.76). Catalysed by diaminobutyrate-2-oxoglutarate transaminase: ectB (BN117_2972).
4) L-2,4-Diaminobutanoate <=> N(gamma)-Acetyldiaminobutyrate. L-2,4-Diaminobutanoate + Acetyl-CoA <=> N(gamma)-Acetyldiaminobutyrate + CoA (R06978, EC 2.3.1.178). Catalysed by L-2,4-diaminobutyric acid acetyltransferase: ectA (BN117_2973).
5) N(gamma)-Acetyldiaminobutyrate <=> Ectoine. N(gamma)-Acetyldiaminobutyrate <=> H2O + Ectoine (R06979, EC 4.2.1.108). Catalysed by L-ectoine synthase: ectC (BN117_2971).

[ADP-LDmanHep biosynthesis, sedoheptulose-7P => ADP-LDmanHep (module M00064, complete in this genome)]
1) Sedoheptulose 7-phosphate <=> D-glycero-beta-D-manno-Heptose 7-phosphate (R05645, EC 5.3.1.28). Catalysed by D-sedoheptulose 7-phosphate isomerase: BN117_4117.
2) D-glycero-beta-D-manno-Heptose 7-phosphate <=> D-glycero-beta-D-manno-Heptose 1,7-bisphosphate. ATP + D-glycero-beta-D-manno-Heptose 7-phosphate <=> ADP + D-glycero-beta-D-manno-Heptose 1,7-bisphosphate (R05646, EC 2.7.1.167). Catalysed by D-glycero-beta-D-manno-heptose-7-phosphate kinase: rfaE (BN117_1662).
3) D-glycero-beta-D-manno-Heptose 1,7-bisphosphate <=> D-glycero-beta-D-manno-Heptose 1-phosphate. D-glycero-beta-D-manno-Heptose 1,7-bisphosphate + H2O <=> D-glycero-beta-D-manno-Heptose 1-phosphate + Orthophosphate (R05647, EC 3.1.3.82). Catalysed by D-glycero-D-manno-heptose 1,7-bisphosphate phosphatase: BN117_1021.
4) D-glycero-beta-D-manno-Heptose 1-phosphate <=> ADP-D-glycero-beta-D-manno-heptose. ATP + D-glycero-beta-D-manno-Heptose 1-phosphate <=> Diphosphate + ADP-D-glycero-beta-D-manno-heptose (R05644, EC 2.7.7.70). Catalysed by D-glycero-beta-D-manno-heptose 1-phosphate adenylyltransferase: BN117_4064.
5) ADP-D-glycero-beta-D-manno-heptose <=> ADP-L-glycero-beta-D-manno-heptose (R05176, EC 5.1.3.20). Catalysed by ADP-L-glycero-D-manno-heptose 6-epimerase: rfaD (BN117_1663).

[Tyrosine degradation, tyrosine => homogentisate (module M00044, complete in this genome)]
1) L-Tyrosine <=> 3-(4-Hydroxyphenyl)pyruvate. L-Tyrosine + 2-Oxoglutarate <=> 3-(4-Hydroxyphenyl)pyruvate + L-Glutamate (R00734, EC 2.6.1.1, 2.6.1.57, 2.6.1.9). Catalysed by aspartate aminotransferase: aatB (BN117_0645), aatA (BN117_3058), BN117_3133, aatB (BN117_3743); histidinol-phosphate aminotransferase: hisC; aromatic-amino-acid transaminase: tyrB (BN117_2150), tyrB (BN117_3694).
2) 3-(4-Hydroxyphenyl)pyruvate <=> Homogentisate. 3-(4-Hydroxyphenyl)pyruvate + Oxygen <=> Homogentisate + CO2 (R02521, EC 1.13.11.27). Catalysed by 4-hydroxyphenylpyruvate dioxygenase: bllY (BN117_0917).
3) Homogentisate <=> 4-Maleylacetoacetate. Homogentisate + Oxygen <=> 4-Maleylacetoacetate (R02519, EC 1.13.11.5). Catalysed by homogentisate 1,2-dioxygenase: hmgA (BN117_0838).
4) 4-Maleylacetoacetate <=> 4-Fumarylacetoacetate (R03181, EC 5.2.1.2). Catalysed by maleylacetoacetate isomerase: BN117_3008.
5) 4-Fumarylacetoacetate <=> Acetoacetate + Fumarate. Acetoacetate + Fumarate <=> 4-Fumarylacetoacetate + H2O (R01364, EC 3.7.1.2). Catalysed by fumarylacetoacetase: fahA (BN117_0837).

[Pentose phosphate pathway, non-oxidative phase, fructose-6P => ribose-5P (module M00007, complete in this genome)]
1) D-Fructose 6-phosphate + D-Glyceraldehyde 3-phosphate <=> D-Erythrose 4-phosphate + D-Xylulose 5-phosphate (R01067, EC 2.2.1.1). Catalysed by transketolase: tktA (BN117_3488).
2) D-Erythrose 4-phosphate + D-Fructose 6-phosphate <=> Sedoheptulose 7-phosphate + D-Glyceraldehyde 3-phosphate. Sedoheptulose 7-phosphate + D-Glyceraldehyde 3-phosphate <=> D-Erythrose 4-phosphate + D-Fructose 6-phosphate (R08575, EC 2.2.1.2). Catalysed by transaldolase: talB (BN117_3423).
3) Sedoheptulose 7-phosphate + D-Glyceraldehyde 3-phosphate <=> D-Ribose 5-phosphate + D-Xylulose 5-phosphate (R01641, EC 2.2.1.1). Catalysed by transketolase: tktA.
4) D-Xylulose 5-phosphate <=> D-Ribulose 5-phosphate. D-Ribulose 5-phosphate <=> D-Xylulose 5-phosphate (R01529, EC 5.1.3.1). Catalysed by ribulose-phosphate 3-epimerase: cfxE (BN117_4224).
5) D-Ribulose 5-phosphate <=> D-Ribose 5-phosphate. D-Ribose 5-phosphate <=> D-Ribulose 5-phosphate (R01056, EC 5.3.1.6). Catalysed by ribose 5-phosphate isomerase A: rpiA (BN117_1718).

[Biotin biosynthesis, pimeloyl-ACP/CoA => biotin (module M00123, complete in this genome)]
1) Pimeloyl-[acyl-carrier protein] <=> 8-Amino-7-oxononanoate. Pimeloyl-[acyl-carrier protein] + L-Alanine <=> 8-Amino-7-oxononanoate + Acyl-carrier protein + CO2 (R10124, EC 2.3.1.47). Catalysed by 8-amino-7-oxononanoate synthase: BN117_3085.
2) New starting compound: Pimeloyl-CoA <=> 8-Amino-7-oxononanoate. Pimeloyl-CoA + L-Alanine <=> 8-Amino-7-oxononanoate + CoA + CO2 (R03210, EC 2.3.1.47). Catalysed by 8-amino-7-oxononanoate synthase: BN117_3085.
3) 8-Amino-7-oxononanoate <=> 7,8-Diaminononanoate. S-Adenosyl-L-methionine + 8-Amino-7-oxononanoate <=> S-Adenosyl-4-methylthio-2-oxobutanoate + 7,8-Diaminononanoate (R03231, EC 2.6.1.62). Catalysed by adenosylmethionine---8-amino-7-oxononanoate aminotransferase: bioA (BN117_3084).
4) 7,8-Diaminononanoate <=> Dethiobiotin. ATP + 7,8-Diaminononanoate + CO2 <=> ADP + Orthophosphate + Dethiobiotin (R03182, EC 6.3.3.3). Catalysed by dethiobiotin synthetase: BN117_3087.
5) Dethiobiotin <=> Biotin. Dethiobiotin + Sulfur donor + 2 S-Adenosyl-L-methionine + 2 e- + 2 H+ <=> Biotin + 2 L-Methionine + 2 5'-Deoxyadenosine (R01078, EC 2.8.1.6). Catalysed by biotin synthase: BN117_3531.

[Molybdenum cofactor biosynthesis, GTP => molybdenum cofactor (module M00880, complete in this genome)]
1) GTP <=> (8S)-3',8-Cyclo-7,8-dihydroguanosine 5'-triphosphate. GTP + S-Adenosyl-L-methionine + Reduced acceptor <=> (8S)-3',8-Cyclo-7,8-dihydroguanosine 5'-triphosphate + 5'-Deoxyadenosine + L-Methionine + Acceptor (R09394, EC 4.1.99.22). Catalysed by GTP 3',8-cyclase: moaA (BN117_3543).
2) (8S)-3',8-Cyclo-7,8-dihydroguanosine 5'-triphosphate <=> Precursor Z. (8S)-3',8-Cyclo-7,8-dihydroguanosine 5'-triphosphate + H2O <=> Precursor Z + Diphosphate (R11372, EC 4.6.1.17). Catalysed by cyclic pyranopterin monophosphate synthase: moaC (BN117_3538).
3) Precursor Z <=> Molybdopterin. Precursor Z + 2 Thiocarboxy-[sulfur-carrier protein] <=> Molybdopterin + 2 Sulfur-carrier protein (R09395, EC 2.8.1.12). Catalysed by molybdopterin synthase catalytic subunit: moaE (BN117_3540).
4) Molybdopterin <=> Adenylated molybdopterin. ATP + Molybdopterin <=> Diphosphate + Adenylated molybdopterin (R09726, EC 2.7.7.75). Catalysed by molybdopterin adenylyltransferase: moaB (BN117_3541); molybdopterin adenylyltransferase: mog (BN117_3472).
5) Adenylated molybdopterin <=> Molybdoenzyme molybdenum cofactor. Adenylated molybdopterin + Molybdate <=> Molybdoenzyme molybdenum cofactor + AMP + H2O (R09735, EC 2.10.1.1). Catalysed by molybdopterin molybdotransferase: moeA (BN117_1994), moeA (BN117_3542).

[UDP-ManNAc3NAcA biosynthesis, UDP-GlcNAc => UDP-ManNAc3NAcA (module M01035, complete in this genome)]
1) UDP-N-acetyl-alpha-D-glucosamine <=> UDP-N-acetyl-2-amino-2-deoxy-D-glucuronate. UDP-N-acetyl-alpha-D-glucosamine + 2 NAD+ + H2O <=> UDP-N-acetyl-2-amino-2-deoxy-D-glucuronate + 2 NADH + 2 H+ (R00421, EC 1.1.1.136). Catalysed by UDP-N-acetyl-D-glucosamine/UDP-N-acetyl-D-galactosamine dehydrogenase: wbpO (BN117_0822), wbpO (BN117_2659).
2) UDP-N-acetyl-2-amino-2-deoxy-D-glucuronate <=> UDP-2-acetamido-2-deoxy-alpha-D-ribo-hex-3-uluronate. UDP-N-acetyl-2-amino-2-deoxy-D-glucuronate + NAD+ <=> UDP-2-acetamido-2-deoxy-alpha-D-ribo-hex-3-uluronate + NADH + H+ (R10140, EC 1.1.1.335). Catalysed by UDP-N-acetyl-2-amino-2-deoxyglucuronate dehydrogenase: wlbA (BN117_0153).
3) UDP-2-acetamido-2-deoxy-alpha-D-ribo-hex-3-uluronate <=> UDP-2-acetamido-3-amino-2,3-dideoxy-alpha-D-glucuronate. UDP-2-acetamido-2-deoxy-alpha-D-ribo-hex-3-uluronate + L-Glutamate <=> UDP-2-acetamido-3-amino-2,3-dideoxy-alpha-D-glucuronate + 2-Oxoglutarate (R10141, EC 2.6.1.98). Catalysed by UDP-2-acetamido-2-deoxy-ribo-hexuluronate aminotransferase: wlbC (BN117_0151).
4) UDP-2-acetamido-3-amino-2,3-dideoxy-alpha-D-glucuronate <=> UDP-2,3-diacetamido-2,3-dideoxy-alpha-D-glucuronate. Acetyl-CoA + UDP-2-acetamido-3-amino-2,3-dideoxy-alpha-D-glucuronate <=> CoA + UDP-2,3-diacetamido-2,3-dideoxy-alpha-D-glucuronate (R10100, EC 2.3.1.201). Catalysed by UDP-2-acetamido-3-amino-2,3-dideoxy-glucuronate N-acetyltransferase: wlbB (BN117_0152).
5) UDP-2,3-diacetamido-2,3-dideoxy-alpha-D-glucuronate <=> UDP-2,3-diacetamido-2,3-dideoxy-alpha-D-mannuronate (R09600, EC 5.1.3.23). Catalysed by UDP-GlcNAc3NAcA epimerase: wlbD (BN117_0150).

[Adenine ribonucleotide biosynthesis, IMP => ADP,ATP (module M00049, complete in this genome)]
1) IMP <=> N6-(1,2-Dicarboxyethyl)-AMP. GTP + IMP + L-Aspartate <=> GDP + Orthophosphate + N6-(1,2-Dicarboxyethyl)-AMP (R01135, EC 6.3.4.4). Catalysed by adenylosuccinate synthase: purA (BN117_2917).
2) N6-(1,2-Dicarboxyethyl)-AMP <=> AMP. N6-(1,2-Dicarboxyethyl)-AMP <=> Fumarate + AMP (R01083, EC 4.3.2.2). Catalysed by adenylosuccinate lyase: purB.
3) AMP <=> ADP. ATP + AMP <=> 2 ADP (R00127, EC 2.7.4.3). Catalysed by adenylate kinase: adK (BN117_1885).
4) ADP <=> ATP. ATP + NDP <=> ADP + Nucleoside triphosphate (R00331, EC 2.7.4.6). Catalysed by nucleoside-diphosphate kinase: ndk.

[CMP-KDO biosynthesis, ribulose-5P => CMP-KDO (module M00063, complete in this genome)]
1) D-Ribulose 5-phosphate <=> D-Arabinose 5-phosphate. D-Arabinose 5-phosphate <=> D-Ribulose 5-phosphate (R01530, EC 5.3.1.13). Catalysed by arabinose-5-phosphate isomerase: BN117_4102.
2) D-Arabinose 5-phosphate <=> 3-Deoxy-D-manno-octulosonate 8-phosphate. 3-Deoxy-D-manno-octulosonate 8-phosphate + Orthophosphate <=> Phosphoenolpyruvate + D-Arabinose 5-phosphate + H2O (R03254, EC 2.5.1.55). Catalysed by 2-dehydro-3-deoxyphosphooctonate aldolase (KDO 8-P synthase): kdsA (BN117_3218).
3) 3-Deoxy-D-manno-octulosonate 8-phosphate <=> 3-Deoxy-D-manno-octulosonate. 3-Deoxy-D-manno-octulosonate 8-phosphate + H2O <=> 3-Deoxy-D-manno-octulosonate + Orthophosphate (R03350, EC 3.1.3.45). Catalysed by 3-deoxy-D-manno-octulosonate 8-phosphate phosphatase (KDO 8-P phosphatase): BN117_4103.
4) 3-Deoxy-D-manno-octulosonate <=> CMP-3-deoxy-D-manno-octulosonate. CTP + 3-Deoxy-D-manno-octulosonate <=> Diphosphate + CMP-3-deoxy-D-manno-octulosonate (R03351, EC 2.7.7.38). Catalysed by 3-deoxy-manno-octulosonate cytidylyltransferase (CMP-KDO synthetase): BN117_1886.

[Pantothenate biosynthesis, valine/L-aspartate => pantothenate (module M00119, complete in this genome)]
1) L-Valine <=> 3-Methyl-2-oxobutanoic acid. Reaction R01214 (ilvE, BN117_3305), as in step 5 of module M00019.
2) 3-Methyl-2-oxobutanoic acid <=> 2-Dehydropantoate. 5,10-Methylenetetrahydrofolate + 3-Methyl-2-oxobutanoic acid + H2O <=> Tetrahydrofolate + 2-Dehydropantoate (R01226, EC 2.1.2.11). Catalysed by 3-methyl-2-oxobutanoate hydroxymethyltransferase: panB (BN117_4166).
3) 2-Dehydropantoate <=> (R)-Pantoate. Reaction R02472.
4) New starting compound: L-Aspartate <=> beta-Alanine. L-Aspartate <=> beta-Alanine + CO2 (R00489, EC 4.1.1.11). Catalysed by aspartate 1-decarboxylase: panD (BN117_2964).
5) (R)-Pantoate + beta-Alanine <=> Pantothenate. ATP + (R)-Pantoate + beta-Alanine <=> AMP + Diphosphate + Pantothenate (R02473, EC 6.3.2.1). Catalysed by pantoate--beta-alanine ligase: panC (BN117_4039).

[Glycine cleavage system (module M00621, complete in this genome)]
1) Glycine + Lipoylprotein <=> [Protein]-S8-aminomethyldihydrolipoyllysine + CO2 (R03425, EC 1.4.4.2). Catalysed by glycine cleavage system P protein (glycine dehydrogenase): gcvP (BN117_0802).
2) [Protein]-S8-aminomethyldihydrolipoyllysine + Tetrahydrofolate <=> Dihydrolipoylprotein + 5,10-Methylenetetrahydrofolate + Ammonia (R04125, EC 2.1.2.10). Catalysed by glycine cleavage system T protein (aminomethyltransferase): gcvT (BN117_0800).
3) Dihydrolipoylprotein <=> Lipoylprotein. Dihydrolipoylprotein + NAD+ <=> Lipoylprotein + NADH + H+ (R03815, EC 1.8.1.4). Catalysed by dihydrolipoyl dehydrogenase: lpdA, BN117_2745, odhL.
4) From the substrate of step 2: Glycine + Tetrahydrofolate <=> Ammonia + 5,10-Methylenetetrahydrofolate. Glycine + Tetrahydrofolate + NAD+ <=> 5,10-Methylenetetrahydrofolate + Ammonia + CO2 + NADH + H+ (R01221, EC 1.4.1.27). Catalysed by glycine cleavage system P protein (glycine dehydrogenase): gcvP; dihydrolipoyl dehydrogenase: lpdA, BN117_2745, odhL; glycine cleavage system T protein (aminomethyltransferase): gcvT; glycine cleavage system H protein: gcvH (BN117_0801).

[Leucine biosynthesis, 2-oxoisovalerate => 2-oxoisocaproate (module M00432, complete in this genome)]
1) 3-Methyl-2-oxobutanoic acid + Acetyl-CoA <=> alpha-Isopropylmalate. alpha-Isopropylmalate + CoA <=> Acetyl-CoA + 3-Methyl-2-oxobutanoic acid + H2O (R01213, EC 2.3.3.13). Catalysed by 2-isopropylmalate synthase: leuA (BN117_0424), leuA (BN117_4471).
2) alpha-Isopropylmalate => (2R,3S)-3-Isopropylmalate. alpha-Isopropylmalate <=> 2-Isopropylmaleate + H2O (R03968, EC 4.2.1.33). Catalysed by 3-isopropylmalate/(R)-2-methylmalate dehydratase large subunit: BN117_1027, leuC (BN117_2010), leuC (BN117_2591), leuC (BN117_3772); 3-isopropylmalate/(R)-2-methylmalate dehydratase small subunit: BN117_1026, leuD (BN117_2011), leuD (BN117_2592), leuD (BN117_3773). Then: (2R,3S)-3-Isopropylmalate <=> 2-Isopropylmaleate + H2O (R04001, EC 4.2.1.33). Catalysed by 3-isopropylmalate/(R)-2-methylmalate dehydratase large subunit: BN117_1027, leuC; 3-isopropylmalate/(R)-2-methylmalate dehydratase small subunit: BN117_1026, leuD.
3) (2R,3S)-3-Isopropylmalate <=> 4-Methyl-2-oxopentanoate. (2R,3S)-3-Isopropylmalate + NAD+ <=> (2S)-2-Isopropyl-3-oxosuccinate + NADH + H+ (R04426, EC 1.1.1.85). Catalysed by 3-isopropylmalate dehydrogenase: leuB (BN117_2012), leuB (BN117_3774). Then: 4-Methyl-2-oxopentanoate + CO2 <=> (2S)-2-Isopropyl-3-oxosuccinate (R01652). Non-enzymatic.

[Fatty acid biosynthesis, initiation (module M00082, complete in this genome)]
1) Acetyl-CoA <=> Malonyl-CoA. ATP + Acetyl-CoA + HCO3- <=> ADP + Orthophosphate + Malonyl-CoA (R00742, EC 6.4.1.2). Catalysed by acetyl-CoA carboxylase, biotin carboxylase subunit: accC (BN117_1334), fabG (BN117_3990); acetyl-CoA carboxylase carboxyl transferase subunit alpha: accA (BN117_1440); acetyl-CoA carboxylase carboxyl transferase subunit beta: accD (BN117_3285); acetyl-CoA carboxylase biotin carboxyl carrier protein: BN117_1328, BN117_1336, fabE (BN117_3991).
2) Malonyl-CoA <=> Malonyl-[acyl-carrier protein]. Malonyl-CoA + Acyl-carrier protein <=> CoA + Malonyl-[acyl-carrier protein] (R01626, EC 2.3.1.39). Catalysed by [acyl-carrier-protein] S-malonyltransferase: fabD (BN117_3270).
3) From the substrate of step 1: Acetyl-CoA <=> Acetyl-[acyl-carrier protein]. Reaction R01624.
4) Acetyl-[acyl-carrier protein] + Malonyl-[acyl-carrier protein] <=> Acetoacetyl-[acp]. Reaction R04355 (fabF), as in step 1 of module M00083.
* Alternative to steps 3-4: Acetyl-CoA + Malonyl-[acyl-carrier protein] <=> Acetoacetyl-[acp]. Acetyl-CoA + Malonyl-[acyl-carrier protein] <=> Acetoacetyl-[acp] + CoA + CO2 (R10707, EC 2.3.1.180). Catalysed by 3-oxoacyl-[acyl-carrier-protein] synthase III: fabH (BN117_3271).

[Lipoic acid biosynthesis, plants and bacteria, octanoyl-ACP => dihydrolipoyl-E2/H (module M00881, complete in this genome)]
1) Octanoyl-[acp] <=> [Lipoyl-carrier protein E2]-N6-octanoyl-L-lysine. Octanoyl-[acp] + Lipoyl-carrier protein E2 <=> [Lipoyl-carrier protein E2]-N6-octanoyl-L-lysine + Acyl-carrier protein (R12427, EC 2.3.1.181). Catalysed by lipoyl(octanoyl) transferase: lipB (BN117_0168).
2) [Lipoyl-carrier protein E2]-N6-octanoyl-L-lysine <=> Enzyme N6-(dihydrolipoyl)lysine. [Lipoyl-carrier protein E2]-N6-octanoyl-L-lysine + [Fe-S] cluster scaffold protein carrying a [4Fe-4S]2+ cluster + 2 S-Adenosyl-L-methionine + 2 Reduced [2Fe-2S] ferredoxin + 8 H+ <=> Enzyme N6-(dihydrolipoyl)lysine + [Fe-S] cluster scaffold protein + 2 Hydrogen sulfide + 4 Fe2+ + 2 L-Methionine + 2 5'-Deoxyadenosine + 2 Oxidized [2Fe-2S] ferredoxin (R12423, EC 2.8.1.8). Catalysed by lipoyl synthase: lipA (BN117_0169).
3) From the substrate of step 1: Octanoyl-[acp] <=> [Glycine cleavage system H]-N6-octanoyl-L-lysine. Octanoyl-[acp] + Glycine cleavage system H <=> [Glycine cleavage system H]-N6-octanoyl-L-lysine + Acyl-carrier protein (R12428, EC 2.3.1.181). Catalysed by lipoyl(octanoyl) transferase: lipB.
4) [Glycine cleavage system H]-N6-octanoyl-L-lysine <=> Dihydrolipoylprotein. [Glycine cleavage system H]-N6-octanoyl-L-lysine + [Fe-S] cluster scaffold protein carrying a [4Fe-4S]2+ cluster + 2 S-Adenosyl-L-methionine + 2 Reduced [2Fe-2S] ferredoxin + 8 H+ <=> Dihydrolipoylprotein + [Fe-S] cluster scaffold protein + 2 Hydrogen sulfide + 4 Fe2+ + 2 L-Methionine + 2 5'-Deoxyadenosine + 2 Oxidized [2Fe-2S] ferredoxin (R12424, EC 2.8.1.8). Catalysed by lipoyl synthase: lipA.

[UDP-GalNAcA biosynthesis, UDP-GlcNAc => UDP-GalNAcA (module M01036, complete in this genome)]
1) UDP-N-acetyl-alpha-D-glucosamine <=> UDP-N-acetyl-2-amino-2-deoxy-D-glucuronate. Reaction R00421 (wbpO), as in step 1 of module M01035.
2) UDP-N-acetyl-2-amino-2-deoxy-D-glucuronate <=> UDP-N-acetyl-D-galactosaminuronic acid (R08706, EC 5.1.3.45). Catalysed by UDP-N-acetylglucosamine/UDP-N-acetyl-alpha-D-glucosaminouronate 4-epimerase: BN117_0823.
3) From the substrate of step 1: UDP-N-acetyl-alpha-D-glucosamine <=> UDP-N-acetyl-D-galactosamine (R00418, EC 5.1.3.7). Catalysed by UDP-N-acetylglucosamine/UDP-N-acetyl-alpha-D-glucosaminouronate 4-epimerase: BN117_0823.
4) UDP-N-acetyl-D-galactosamine <=> UDP-N-acetyl-D-galactosaminuronic acid. UDP-N-acetyl-D-galactosamine + 2 NAD+ + H2O <=> UDP-N-acetyl-D-galactosaminuronic acid + 2 NADH + 2 H+ (R06894, EC 1.1.1.-). Catalysed by UDP-N-acetyl-D-glucosamine/UDP-N-acetyl-D-galactosamine dehydrogenase: wbpO.

[UDP-MurNAc biosynthesis, anhMurNAc => UDP-MurNAc (module M00996, complete in this genome)]
1) 1,6-Anhydro-N-acetyl-beta-muramate <=> N-Acetylmuramic acid 6-phosphate. ATP + 1,6-Anhydro-N-acetyl-beta-muramate + H2O <=> ADP + N-Acetylmuramic acid 6-phosphate (R12755, EC 2.7.1.170). Catalysed by anhydro-N-acetylmuramic acid kinase: BN117_3953.
2) N-Acetylmuramic acid 6-phosphate <=> N-Acetylmuramate. N-Acetylmuramic acid 6-phosphate + H2O <=> N-Acetylmuramate + Orthophosphate (R11785, EC 3.1.3.105). Catalysed by N-acetyl-D-muramate 6-phosphate phosphatase: BN117_1649.
3) N-Acetylmuramate <=> N-Acetylmuramic acid alpha-1-phosphate. N-Acetylmuramate + ATP <=> N-Acetylmuramic acid alpha-1-phosphate + ADP (R11024, EC 2.7.1.221). Catalysed by N-acetylmuramate 1-kinase: BN117_1009.
4) N-Acetylmuramic acid alpha-1-phosphate <=> UDP-N-acetylmuramate. N-Acetylmuramic acid alpha-1-phosphate + UTP <=> UDP-N-acetylmuramate + Diphosphate (R11025, EC 2.7.7.99). Catalysed by N-acetyl-alpha-D-muramate 1-phosphate uridylyltransferase: BN117_1008.

[Serine biosynthesis, glycerate-3P => serine (module M00020, complete in this genome)]
1) 3-Phospho-D-glycerate <=> 3-Phosphonooxypyruvate. 3-Phospho-D-glycerate + NAD+ <=> 3-Phosphonooxypyruvate + NADH + H+ (R01513, EC 1.1.1.95). Catalysed by D-3-phosphoglycerate dehydrogenase / 2-oxoglutarate reductase: BN117_1286, serA (BN117_4075).
2) 3-Phosphonooxypyruvate <=> O-Phospho-L-serine. O-Phospho-L-serine + 2-Oxoglutarate <=> 3-Phosphonooxypyruvate + L-Glutamate (R04173, EC 2.6.1.52). Catalysed by phosphoserine aminotransferase: serC (BN117_1653).
3) O-Phospho-L-serine <=> L-Serine. O-Phospho-L-serine + H2O <=> L-Serine + Orthophosphate (R00582, EC 3.1.3.3). Catalysed by phosphoserine phosphatase: serB (BN117_3332).

[Phenylalanine biosynthesis, chorismate => phenylpyruvate => phenylalanine (module M00024, complete in this genome)]
1) Chorismate <=> Prephenate (R01715, EC 5.4.99.5). Catalysed by chorismate mutase / prephenate dehydratase: pheA (BN117_1654).
2) Prephenate <=> Phenylpyruvate. Prephenate <=> Phenylpyruvate + H2O + CO2 (R01373, EC 4.2.1.51). Catalysed by chorismate mutase / prephenate dehydratase: pheA.
3) Phenylpyruvate <=> L-Phenylalanine. L-Phenylalanine + 2-Oxoglutarate <=> Phenylpyruvate + L-Glutamate (R00694, EC 2.6.1.1, 2.6.1.57, 2.6.1.9). Catalysed by aspartate aminotransferase: aatB, aatA, BN117_3133; histidinol-phosphate aminotransferase: hisC; aromatic-amino-acid transaminase: tyrB.

[Proline biosynthesis, glutamate => proline (module M00015, complete in this genome)]
1) L-Glutamate <=> L-Glutamyl 5-phosphate. ATP + L-Glutamate <=> ADP + L-Glutamyl 5-phosphate (R00239, EC 2.7.2.11). Catalysed by glutamate 5-kinase: proB (BN117_0305).
2) L-Glutamyl 5-phosphate <=> L-Glutamate 5-semialdehyde. L-Glutamate 5-semialdehyde + Orthophosphate + NADP+ <=> L-Glutamyl 5-phosphate + NADPH + H+ (R03313, EC 1.2.1.41). Catalysed by glutamate-5-semialdehyde dehydrogenase: proA (BN117_1570).
3) L-Glutamate 5-semialdehyde <=> (S)-1-Pyrroline-5-carboxylate. L-Glutamate 5-semialdehyde <=> (S)-1-Pyrroline-5-carboxylate + H2O (R03314). Non-enzymatic.
4) (S)-1-Pyrroline-5-carboxylate <=> L-Proline. L-Proline + NADP+ <=> (S)-1-Pyrroline-5-carboxylate + NADPH + H+ (R01251, EC 1.5.1.2). Catalysed by pyrroline-5-carboxylate reductase: proC (BN117_2291), proC (BN117_2645).

[Phosphatidylethanolamine (PE) biosynthesis, PA => PS => PE (module M00093, complete in this genome)]
1) Phosphatidate <=> CDP-diacylglycerol. CTP + Phosphatidate <=> Diphosphate + CDP-diacylglycerol (R01799, EC 2.7.7.41). Catalysed by phosphatidate cytidylyltransferase: cdsA (BN117_2443).
2) CDP-diacylglycerol <=> Phosphatidylserine. CDP-diacylglycerol + L-Serine <=> CMP + Phosphatidylserine (R01800, EC 2.7.8.8). Catalysed by CDP-diacylglycerol---serine O-phosphatidyltransferase: pssA (BN117_3397).
3) Phosphatidylserine <=> Phosphatidylethanolamine. Phosphatidylserine <=> Phosphatidylethanolamine + CO2 (R02055, EC 4.1.1.65). Catalysed by phosphatidylserine decarboxylase: psd (BN117_2628).

[Arginine biosynthesis, ornithine => arginine (module M00844, complete in this genome)]
1) Carbamoyl phosphate + L-Ornithine <=> L-Citrulline. Carbamoyl phosphate + L-Ornithine <=> Orthophosphate + L-Citrulline (R01398, EC 2.1.3.3). Catalysed by ornithine carbamoyltransferase: argF (BN117_1867).
2) L-Citrulline + L-Aspartate <=> N-(L-Arginino)succinate. ATP + L-Citrulline + L-Aspartate <=> AMP + Diphosphate + N-(L-Arginino)succinate (R01954, EC 6.3.4.5). Catalysed by argininosuccinate synthase: argG (BN117_1866).
3) N-(L-Arginino)succinate <=> L-Arginine + Fumarate. N-(L-Arginino)succinate <=> Fumarate + L-Arginine (R01086, EC 4.3.2.1). Catalysed by argininosuccinate lyase: argH (BN117_2365), argH (BN117_3382).

[Glutathione biosynthesis, glutamate => glutathione (module M00118, complete in this genome)]
1) L-Glutamate <=> gamma-L-Glutamyl-L-cysteine. ATP + L-Glutamate + L-Cysteine <=> ADP + Orthophosphate + gamma-L-Glutamyl-L-cysteine (R00894, EC 6.3.2.2). Catalysed by glutamate---cysteine ligase: gshA (BN117_4161); glutamate---cysteine ligase / carboxylate-amine ligase: BN117_0284.
2) gamma-L-Glutamyl-L-cysteine <=> Glutathione. ATP + gamma-L-Glutamyl-L-cysteine + Glycine <=> ADP + Orthophosphate + Glutathione (R00497, EC 6.3.2.3). Catalysed by glutathione synthase: gshB (BN117_2032).

[Phosphate acetyltransferase-acetate kinase pathway, acetyl-CoA => acetate (module M00579, complete in this genome)]
1) Acetyl-CoA <=> Acetyl phosphate. Acetyl-CoA + Orthophosphate <=> CoA + Acetyl phosphate (R00230, EC 2.3.1.8). Catalysed by phosphate acetyltransferase: BN117_3483.
2) Acetyl phosphate <=> Acetate. ATP + Acetate <=> ADP + Acetyl phosphate (R00315, EC 2.7.2.1). Catalysed by acetate kinase: ackA (BN117_3484).

[Proline degradation, proline => glutamate (module M00970, complete in this genome)]
1) L-Proline <=> (S)-1-Pyrroline-5-carboxylate. L-Proline + Quinone <=> (S)-1-Pyrroline-5-carboxylate + Hydroquinone (R01253, EC 1.5.5.2). Catalysed by RHH-type transcriptional regulator, proline utilization regulon repressor / proline dehydrogenase / delta 1-pyrroline-5-carboxylate dehydrogenase: putA (BN117_1904).
2) (S)-1-Pyrroline-5-carboxylate <=> L-Glutamate 5-semialdehyde. L-Glutamate 5-semialdehyde <=> (S)-1-Pyrroline-5-carboxylate + H2O (R03314). Non-enzymatic.
3) L-Glutamate 5-semialdehyde <=> L-Glutamate. L-Glutamate 5-semialdehyde + NADP+ + H2O <=> L-Glutamate + NADPH + H+ (R13148, EC 1.2.1.88). Catalysed by RHH-type transcriptional regulator, proline utilization regulon repressor / proline dehydrogenase / delta 1-pyrroline-5-carboxylate dehydrogenase: putA.

[Tetrahydrofolate biosynthesis, GTP => THF (module M00126, partly present)]
1) GTP <=> Formamidopyrimidine nucleoside triphosphate. Reaction R00428 (BN117_1790), as in step 1 of module M00988.
2) Formamidopyrimidine nucleoside triphosphate <=> 2,5-Diaminopyrimidine nucleoside triphosphate. Reaction R05046 (BN117_1790), as in step 2 of module M00988.
3) 2,5-Diaminopyrimidine nucleoside triphosphate <=> 2,5-Diamino-6-(5'-triphosphoryl-3',4'-trihydroxy-2'-oxopentyl)-amino-4-oxopyrimidine. Reaction R05048 (BN117_1790), as in step 3 of module M00988.
4) 2,5-Diamino-6-(5'-triphosphoryl-3',4'-trihydroxy-2'-oxopentyl)-amino-4-oxopyrimidine <=> 7,8-Dihydroneopterin 3'-triphosphate. Reaction R04639 (BN117_1790), as in step 4 of module M00988.
5) 7,8-Dihydroneopterin 3'-triphosphate <=> Dihydroneopterin phosphate. Reaction R04638.
6) Dihydroneopterin phosphate <=> 7,8-Dihydroneopterin. Reaction R04621.
7) 7,8-Dihydroneopterin <=> 6-(Hydroxymethyl)-7,8-dihydropterin. 7,8-Dihydroneopterin <=> Glycolaldehyde + 6-(Hydroxymethyl)-7,8-dihydropterin (R03504, EC 4.1.2.25). Catalysed by 7,8-dihydroneopterin aldolase/epimerase/oxygenase: folB (BN117_4217).
8) 6-(Hydroxymethyl)-7,8-dihydropterin <=> 6-Hydroxymethyl-7,8-dihydropterin diphosphate. ATP + 6-(Hydroxymethyl)-7,8-dihydropterin <=> AMP + 6-Hydroxymethyl-7,8-dihydropterin diphosphate (R03503, EC 2.7.6.3). Catalysed by 2-amino-4-hydroxy-6-hydroxymethyldihydropteridine diphosphokinase: folK (BN117_1036).
9) From the product of step 7: 6-(Hydroxymethyl)-7,8-dihydropterin <=> Dihydropteroate. 6-(Hydroxymethyl)-7,8-dihydropterin + 4-Aminobenzoate <=> Dihydropteroate + H2O (R03066, EC 2.5.1.15). Catalysed by dihydropteroate synthase: folP (BN117_1221).
10) From the product of step 8: 6-Hydroxymethyl-7,8-dihydropterin diphosphate <=> Dihydropteroate. 6-Hydroxymethyl-7,8-dihydropterin diphosphate + 4-Aminobenzoate <=> Diphosphate + Dihydropteroate (R03067, EC 2.5.1.15). Catalysed by dihydropteroate synthase: folP.
11) Dihydropteroate <=> Dihydrofolate. ATP + Dihydropteroate + L-Glutamate <=> ADP + Orthophosphate + Dihydrofolate (R02237, EC 6.3.2.12, 6.3.2.17). Catalysed by dihydrofolate synthase / folylpolyglutamate synthase: folC (BN117_2430).
12) Dihydrofolate <=> Tetrahydrofolate. Tetrahydrofolate + NAD+ <=> Dihydrofolate + NADH + H+ (R00936, EC 1.5.1.3). Catalysed by dihydrofolate reductase: folA (BN117_0817). Alternatively: Tetrahydrofolate + NADP+ <=> Dihydrofolate + NADPH + H+ (R00939, EC 1.5.1.3). Catalysed by dihydrofolate reductase: folA.

[Reductive citrate cycle (Arnon-Buchanan cycle) (module M00173, partly present)]
1) Acetyl-CoA <=> Pyruvate. Reaction R01196 or R10866.
2) Pyruvate <=> Phosphoenolpyruvate. ATP + Pyruvate + H2O <=> AMP + Phosphoenolpyruvate + Orthophosphate (R00199, EC 2.7.9.2). Catalysed by pyruvate, water dikinase: ppsA (BN117_2455).
3) Phosphoenolpyruvate <=> Oxaloacetate. Orthophosphate + Oxaloacetate <=> H2O + Phosphoenolpyruvate + CO2 (R00345, EC 4.1.1.31). Catalysed by phosphoenolpyruvate carboxylase: ppc (BN117_0415).
* Alternative to steps 2-3: Pyruvate <=> Oxaloacetate. ATP + Pyruvate + HCO3- <=> ADP + Orthophosphate + Oxaloacetate (R00344, EC 6.4.1.1). Catalysed by pyruvate carboxylase: BN117_0570.
4) Oxaloacetate <=> (S)-Malate. Reaction R00342 (mdH), as in step 10 of module M00009.
5) (S)-Malate <=> Fumarate. Reaction R01082 (BN117_1031, BN117_0350, BN117_0349, fumC), as in step 9 of module M00009.
6) Fumarate <=> Succinate. Reaction R02164 (sdhA, sdhB, sdhC, sdhD), as in step 8 of module M00009.
7) Succinate <=> Succinyl-CoA. Reaction R00405 (sucD, sucC), as in step 7 of module M00009.
8) Succinyl-CoA <=> 2-Oxoglutarate. Reaction R01197.
9) 2-Oxoglutarate <=> Isocitrate. Reaction R00267 (icdA), as in step 3 of module M00009.
10) Isocitrate <=> cis-Aconitate. Reaction R01900 (acnA), as in step 2 of module M00009.
11) cis-Aconitate <=> Citrate. Reaction R01325 (acnA), as in step 2 of module M00009.
12) Citrate <=> (3S)-Citryl-CoA. Reaction R01322.
13) (3S)-Citryl-CoA <=> Oxaloacetate + Acetyl-CoA. Reaction R00354.

[Methionine biosynthesis, aspartate => homoserine => methionine (module M00017, partly present)]
1) L-Aspartate <=> 4-Phospho-L-aspartate. Reaction R00480 (ask), as in step 1 of module M00016.
